iIS312_20260219_3985 (ranaabarghout/kinGEMs): Aminosugars metabolism
Organism: an organism or community that the file does not name
3 reactions and 3 genes.
The model file names no subsystems; reactions are grouped by the subsystem or pathway that their identifiers have in BiGG, VMH, KEGG or MetaCyc, so a group may be only a fragment of its pathway.

reaction | equation | compartment | EC | gene rule | PMID
Glucosamine-6-phosphate deaminase; glycosomal | D-Glucosamine 6-phosphate + H2O => D-Fructose 6-phosphate + Ammonium | peroxisome/glyoxysome | - | TCDM_02681 | -
N acetylglucosamine 6 phosphate synthase | Acetyl-CoA + D-Glucosamine 6-phosphate => N-Acetyl-D-glucosamine 6-phosphate + CoA + H+ | cytosol | 2.3.1.4 | TCDM_14202 | -
Phosphoacetylglucosamine mutase | N-Acetyl-D-glucosamine 6-phosphate => N-Acetyl-D-glucosamine 1-phosphate | cytosol | 5.4.2.3 | TCDM_01746 | -

Genes: TCDM_01746, TCDM_02681, TCDM_14202